One subsystem of mutant_icd (IdunBurgos/SteadierCom-Case-Studies), a genome-scale metabolic model of an organism or community that the file does not name: 6 reactions.
The model file names no subsystems; reactions are grouped by the subsystem or pathway that their identifiers have in BiGG, VMH, KEGG or MetaCyc, so a group may be only a fragment of its pathway.

Boundary reactions, cytosol, leaves the system: S-Adenosyl-4-methylthio-2-oxobutanoate; 5'-deoxyribose; Oxamate; Aminoacetaldehyde; P-Cresol; (2R,4S)-2-methyl-2,3,3,4-tetrahydroxytetrahydrofuran.

Subsystem: Intracellular demand